1262998.0 (lanl/friendlyNets): Galactose metabolism
Organism: Firmicutes bacterium CAG:102
3 reactions and 2 genes.
The model file names no subsystems; reactions are grouped by the subsystem or pathway that their identifiers have in BiGG, VMH, KEGG or MetaCyc, so a group may be only a fragment of its pathway.

- D-Tagatose 6-phosphate + ATP → D-Tagatose 1,6-biphosphate + ADP + H+ in the cytosol. ATP:D-tagatose-6-phosphate 1-phosphotransferase (EC 2.7.1.11, 2.7.1.144, 2.7.1.56), encoded by CCX40335.1.
- D-Galactose 1-phosphate + UTP → UDP-galactose + PPi in the cytosol. UTP:alpha-D-galactose-1-phosphate uridylyltransferase (EC 2.7.7.10), encoded by CCX40601.1.
- UDP-glucose + D-Galactose 1-phosphate ⇌ UDP-galactose + Glucose-1-phosphate in the cytosol. UDPglucose:alpha-D-galactose-1-phosphate uridylyltransferase (EC 2.7.7.12), encoded by CCX40601.1.

Genes: CCX40335.1, CCX40601.1